A KEGG organism pathway
Organism: Streptomyces bingchenggensis (Prokaryotes > Bacteria > Actinomycetota > Streptomyces) (part 10 of 11)
Derived from the reference map by orthology, which does not show that the pathway is active here.

## Further reactions
- Maltose <=> D-Glucose. Maltose + H2O <=> 2 D-Glucose (R00028, EC 3.2.1.20). Catalysed by alpha-glucosidase: SBI_00682, SBI_01652, SBI_01990, SBI_02312, SBI_02834, SBI_07730, SBI_08696.
- Maltose <=> alpha,alpha-Trehalose (R01557, EC 5.4.99.16). Catalysed by maltose alpha-D-glucosyltransferase / alpha-amylase: treS.
- Maltose <=> D-Glucose. Amylose + n D-Glucose <=> n Maltose (R05196, EC 2.4.1.25). Catalysed by 4-alpha-glucanotransferase: SBI_07082.
- Maltose <=> alpha-Maltose 1-phosphate. ATP + Maltose <=> ADP + alpha-Maltose 1-phosphate (R09945, EC 2.7.1.175). Catalysed by maltokinase: SBI_03687.
- 6-Pyruvoyltetrahydropterin <=> 6-Lactoyl-5,6,7,8-tetrahydropterin. 6-Lactoyl-5,6,7,8-tetrahydropterin + NADP+ <=> 6-Pyruvoyltetrahydropterin + NADPH + H+ (R04285, EC 1.1.1.184). Catalysed by carbonyl reductase 1: SBI_00264.
- 7,8-Dihydrobiopterin <=> Sepiapterin. 7,8-Dihydrobiopterin + NADP+ <=> Sepiapterin + NADPH + H+ (R02975, EC 1.1.1.184). Catalysed by carbonyl reductase 1: SBI_00264.
- 4a-Hydroxytetrahydrobiopterin <=> Dihydrobiopterin. 4a-Hydroxytetrahydrobiopterin <=> Dihydrobiopterin + H2O (R04734, EC 4.2.1.96). Catalysed by 4a-hydroxytetrahydrobiopterin dehydratase: phhB (SBI_02744).
- Naringenin 7-O-beta-D-glucoside <=> Naringin. Naringin + H2O <=> Naringenin 7-O-beta-D-glucoside + beta-L-Rhamnose (R13064, EC 3.2.1.40). Catalysed by alpha-L-rhamnosidase: SBI_00764, SBI_00791, SBI_02154, SBI_03005, SBI_09064.
- Naringenin <=> Naringenin 7-O-beta-D-glucoside. Naringenin 7-O-beta-D-glucoside + H2O <=> Naringenin + beta-D-Glucose (R13081, EC 3.2.1.21). Catalysed by beta-glucosidase: SBI_00278, SBI_03425, SBI_07447, SBI_08860, SBI_09785, SBI_09920, SBI_09979; beta-glucosidase: bga3, bga12, bga15.
- Tyramine <=> 4-Hydroxyphenylacetaldehyde. Tyramine + H2O + Oxygen <=> 4-Hydroxyphenylacetaldehyde + Ammonia + Hydrogen peroxide (R02382, EC 1.4.3.21). Catalysed by primary-amine oxidase: tynA, SBI_03047.
- L-2,4-Diaminobutanoate <=> 1,3-Diaminopropane. L-2,4-Diaminobutanoate <=> 1,3-Diaminopropane + CO2 (R07650, EC 4.1.1.86). Catalysed by L-2,4-diaminobutyrate decarboxylase: SBI_06456, SBI_07966.
- 1,3-Diaminopropane <=> 3-Aminopropanal. 1,3-Diaminopropane + Oxygen + H2O <=> 3-Aminopropanal + Ammonia + Hydrogen peroxide (R03139, EC 1.4.3.21). Catalysed by primary-amine oxidase: tynA, SBI_03047.
- Ectoine <=> 5-Hydroxyectoine. Ectoine + 2-Oxoglutarate + Oxygen <=> 5-Hydroxyectoine + Succinate + CO2 (R08050, EC 1.14.11.55). Catalysed by ectoine hydroxylase: ectD (SBI_08130).
- (S)-4-Hydroxymandelonitrile <=> Dhurrin. Dhurrin + H2O <=> (S)-4-Hydroxymandelonitrile + beta-D-Glucose (R10035, EC 3.2.1.21). Catalysed by beta-glucosidase: SBI_00278, SBI_03425, SBI_07447, SBI_08860, SBI_09785, SBI_09920, SBI_09979; beta-glucosidase: bga3, bga12, bga15.
- Galactosylceramide <=> GM4. Galactosylceramide + N-Acetylneuraminate <=> GM4 + H2O (R04018, EC 3.2.1.18). Catalysed by sialidase-1: SBI_02735, SBI_07687.
- Reduced FMN <=> FMN. Reduced FMN + NADP+ <=> FMN + NADPH + H+ (R05706, EC 1.5.1.38). Catalysed by FMN reductase: SBI_00957, SBI_00999, SBI_01015, SBI_01516.
- Reduced FMN <=> Prenylated FMNH2. Dimethylallyl phosphate + Reduced FMN <=> Prenylated FMNH2 + Orthophosphate (R11225, EC 2.5.1.129). Catalysed by flavin prenyltransferase: ubiD.
- S-(Hydroxymethyl)glutathione <=> S-Formylglutathione. S-(Hydroxymethyl)glutathione + NAD+ <=> S-Formylglutathione + NADH + H+ (R06983, EC 1.1.1.284). Catalysed by S-(hydroxymethyl)glutathione dehydrogenase / alcohol dehydrogenase: SBI_07618.
- (GalNAc)2 (GlcA)1 (S)2 <=> DWA-2. G12336 + H2O <=> DWA-2 + N-Acetylgalactosamine 4-sulfate (R07825, EC 3.2.1.35). Catalysed by hyaluronoglucosaminidase: SBI_00159, SBI_07080.
- D-Galacturonate <=> D-Galactaro-1,5-lactone. D-Galacturonate + NAD+ <=> D-Galactaro-1,5-lactone + NADH + H+ (R10841, EC 1.1.1.203). Catalysed by uronate dehydrogenase: SBI_03903, SBI_08101.
- D-Galactaro-1,4-lactone <=> 5-Dehydro-4-deoxy-D-glucarate (R10847, EC 5.5.1.27). Catalysed by D-galactarolactone cycloisomerase: SBI_00752.
- Dopamine <=> 3,4-Dihydroxyphenylacetaldehyde. Dopamine + H2O + Oxygen <=> 3,4-Dihydroxyphenylacetaldehyde + Ammonia + Hydrogen peroxide (R04300, EC 1.4.3.21). Catalysed by primary-amine oxidase: tynA, SBI_03047.
- 5-Oxoproline <=> L-Glutamate. ATP + 5-Oxoproline + 2 H2O <=> ADP + Orthophosphate + L-Glutamate (R00251, EC 3.5.2.9). Catalysed by 5-oxoprolinase (ATP-hydrolysing): SBI_01069; 5-oxoprolinase (ATP-hydrolysing) subunit A: SBI_00104, SBI_02008; 5-oxoprolinase (ATP-hydrolysing) subunit C: SBI_00102.
- Streptomycin 6-phosphate <=> Streptomycin. Streptomycin 6-phosphate + H2O <=> Streptomycin + Orthophosphate (R02228, EC 3.1.3.39). Catalysed by streptomycin-6-phosphatase: SBI_00130.
- Propanoate <=> Propanoyl-CoA. ATP + Propanoate + CoA <=> ADP + Orthophosphate + Propanoyl-CoA (R00920, EC 6.2.1.13). Catalysed by acetate---CoA ligase (ADP-forming): SBI_06293.
- Propanoate <=> Propanoyl-CoA. ATP + Propanoate + CoA <=> AMP + Diphosphate + Propanoyl-CoA (R00925, EC 6.2.1.1, 6.2.1.17). Catalysed by acetyl-CoA synthetase: SBI_00994, SBI_02959, SBI_05828; propionyl-CoA synthetase: SBI_01198.
- Propanoate <=> Propanoyl phosphate. ATP + Propanoate <=> ADP + Propanoyl phosphate (R01353, EC 2.7.2.1). Catalysed by acetate kinase: ackA.
- D-Tagatose 6-phosphate <=> D-Tagatose 1,6-bisphosphate. D-Tagatose 6-phosphate + ATP <=> D-Tagatose 1,6-bisphosphate + ADP (R03236, EC 2.7.1.11). Catalysed by ATP-dependent phosphofructokinase / diphosphate-dependent phosphofructokinase: pfkA1, pfkA2, pfkA3, pfkA4.
- D-Tagatose 1,6-bisphosphate <=> D-Glyceraldehyde 3-phosphate. D-Tagatose 1,6-bisphosphate <=> Glycerone phosphate + D-Glyceraldehyde 3-phosphate (R01069, EC 4.1.2.40). Catalysed by tagatose 1,6-diphosphate aldolase GatY/KbaY: SBI_07418.
- myo-Inositol 4-phosphate <=> myo-Inositol. myo-Inositol 4-phosphate + H2O <=> myo-Inositol + Orthophosphate (R01186, EC 3.1.3.25). Catalysed by myo-inositol-1(or 4)-monophosphatase: suhB, SBI_05756.
- Glycerone <=> Glycerone phosphate. Phosphoenolpyruvate + Glycerone <=> Pyruvate + Glycerone phosphate (R01012, EC 2.7.1.121). Catalysed by phosphoenolpyruvate---glycerone phosphotransferase subunit DhaK: SBI_01109; phosphoenolpyruvate---glycerone phosphotransferase subunit DhaL: SBI_01110; phosphoenolpyruvate---glycerone phosphotransferase subunit DhaM: SBI_01111.
- 4-Aminobutyraldehyde <=> 4-Aminobutanoate. 4-Aminobutyraldehyde + NADP+ + H2O <=> 4-Aminobutanoate + NADPH + H+ (R01986, EC 1.2.1.3). Catalysed by aldehyde dehydrogenase (NAD+): SBI_04639, SBI_05901, SBI_07593, SBI_08648.
- 4-Aminobutyraldehyde <=> 4-Aminobutanoate. 4-Aminobutyraldehyde + NAD+ + H2O <=> 4-Aminobutanoate + NADH + H+ (R02549, EC 1.2.1.19, 1.2.1.3). Catalysed by aldehyde dehydrogenase (NAD+): SBI_04639, SBI_05901, SBI_07593, SBI_08648; aminobutyraldehyde dehydrogenase: SBI_01548.
- N-Methylputrescine <=> 1-Methylpyrrolinium. N-Methylputrescine + Oxygen + H+ <=> 1-Methylpyrrolinium + Hydrogen peroxide + Ammonia (R04027, EC 1.4.3.21). Catalysed by primary-amine oxidase: tynA, SBI_03047.
- Putrescine <=> 4-Aminobutyraldehyde. Putrescine + 2-Oxoglutarate <=> 4-Aminobutyraldehyde + L-Glutamate (R01155, EC 2.6.1.82). Catalysed by putrescine aminotransferase: SBI_01944.
- 5-Hydroxy-N-formylkynurenine <=> 5-Hydroxykynurenine. 5-Hydroxy-N-formylkynurenine + H2O <=> 5-Hydroxykynurenine + Formate (R04911, EC 3.5.1.9). Catalysed by arylformamidase: SBI_00211; arylformamidase: SBI_01423.
- 3,4-Dihydroxymandelaldehyde <=> 3,4-Dihydroxyphenylethyleneglycol. 3,4-Dihydroxyphenylethyleneglycol + NAD+ <=> 3,4-Dihydroxymandelaldehyde + NADH + H+ (R04880, EC 1.1.1.1). Catalysed by S-(hydroxymethyl)glutathione dehydrogenase / alcohol dehydrogenase: SBI_07618; alcohol dehydrogenase, propanol-preferring: SBI_07046, SBI_09850.
- Creatinine <=> Creatine. Creatinine + H2O <=> Creatine (R01884, EC 3.5.2.10). Catalysed by creatinine amidohydrolase: SBI_01427, SBI_01636, SBI_02814.
- Creatinine <=> N-Methylhydantoin. Creatinine + H2O <=> N-Methylhydantoin + Ammonia (R02922, EC 3.5.4.21). Catalysed by cytosine/creatinine deaminase: SBI_06150.
- L-Glutamate 5-semialdehyde <=> L-Glutamate. L-Glutamate 5-semialdehyde + NAD+ + H2O <=> L-Glutamate + NADH + H+ (R00245, EC 1.2.1.88). Catalysed by 1-pyrroline-5-carboxylate dehydrogenase: SBI_03534.
- Parapyruvate <=> Pyruvate. Parapyruvate <=> 2 Pyruvate (R00008, EC 4.1.3.17). Catalysed by 4-hydroxy-4-methyl-2-oxoglutarate aldolase: SBI_00394, SBI_05192, SBI_07574.
- D-Galactose <=> D-Tagatose (R13545, EC 5.3.1.4). Catalysed by L-arabinose isomerase: SBI_02270.
- Arabinan <=> L-Arabinose. Arabinan + H2O <=> Arabinan + L-Arabinose (R01762, EC 3.2.1.55). Catalysed by alpha-L-arabinofuranosidase: SBI_01328, SBI_07413; arabinoxylan arabinofuranohydrolase: SBI_08580.
- Lactose <=> alpha-D-Glucose + D-Galactose. Lactose + H2O <=> alpha-D-Glucose + D-Galactose (R01678, EC 3.2.1.23). Catalysed by beta-galactosidase: bga8 (SBI_02285), SBI_02640, SBI_09096, SBI_09689, SBI_09948.
- Raffinose <=> Sucrose. Raffinose + H2O <=> D-Galactose + Sucrose (R01103, EC 3.2.1.22). Catalysed by alpha-galactosidase: SBI_01330, SBI_02019, SBI_02098, agaB3 (SBI_02579), SBI_07341, SBI_07398, SBI_09778, SBI_09936.
- Raffinose <=> Melibiose. Raffinose + H2O <=> Melibiose + D-Fructose (R02410, EC 3.2.1.26). Catalysed by beta-fructofuranosidase: SBI_05165.
- Melibiose <=> D-Glucose. Melibiose + H2O <=> D-Galactose + D-Glucose (R01101, EC 3.2.1.22). Catalysed by alpha-galactosidase: SBI_01330, SBI_02019, SBI_02098, agaB3, SBI_07341, SBI_07398, SBI_09778, SBI_09936.
- Stachyose <=> D-Gal alpha 1->6D-Gal alpha 1->6D-Glucose. Stachyose + H2O <=> D-Gal alpha 1->6D-Gal alpha 1->6D-Glucose + D-Fructose (R03635, EC 3.2.1.26). Catalysed by beta-fructofuranosidase: SBI_05165.
- D-Gal alpha 1->6D-Gal alpha 1->6D-Glucose <=> D-Galactose. D-Gal alpha 1->6D-Gal alpha 1->6D-Glucose + H2O <=> D-Galactose + Melibiose (R05549, EC 3.2.1.22). Catalysed by alpha-galactosidase: SBI_01330, SBI_02019, SBI_02098, agaB3, SBI_07341, SBI_07398, SBI_09778, SBI_09936.
- Raffinose <=> Stachyose. Stachyose + H2O <=> Raffinose + D-Galactose (R03634, EC 3.2.1.22). Catalysed by alpha-galactosidase: SBI_01330, SBI_02019, SBI_02098, agaB3, SBI_07341, SBI_07398, SBI_09778, SBI_09936.
- sn-Glycerol 3-phosphate <=> Glycerol. sn-Glycerol 3-phosphate + H2O <=> Glycerol + Orthophosphate (R00841, EC 3.1.3.21). Catalysed by glycerol-1-phosphatase: SBI_08216.
- sn-Glycerol 3-phosphate <=> Glycerone phosphate. sn-Glycerol 3-phosphate + NAD+ <=> Glycerone phosphate + NADH + H+ (R00842, EC 1.1.1.94). Catalysed by glycerol-3-phosphate dehydrogenase (NAD(P)+): gpsA (SBI_03504).
- sn-Glycerol 3-phosphate <=> Glycerone phosphate. sn-Glycerol 3-phosphate + NADP+ <=> Glycerone phosphate + NADPH + H+ (R00844, EC 1.1.1.94). Catalysed by glycerol-3-phosphate dehydrogenase (NAD(P)+): gpsA.
- sn-Glycerol 3-phosphate <=> Glycerol. ATP + Glycerol <=> ADP + sn-Glycerol 3-phosphate (R00847, EC 2.7.1.30). Catalysed by glycerol kinase: SBI_08465, glpK (SBI_09108).
- sn-Glycerol 3-phosphate <=> Glycerone phosphate. sn-Glycerol 3-phosphate + FAD <=> Glycerone phosphate + FADH2 (R00848, EC 1.1.5.3). Catalysed by glycerol-3-phosphate dehydrogenase: SBI_06276, SBI_08464.
- 1,2-Diacyl-sn-glycerol <=> Phosphatidate. ATP + 1,2-Diacyl-sn-glycerol <=> ADP + Phosphatidate (R02240, EC 2.7.1.107). Catalysed by diacylglycerol kinase (ATP): SBI_08495.
- N-Acetyl-D-glucosamine 6-phosphate <=> D-Glucosamine 6-phosphate. N-Acetyl-D-glucosamine 6-phosphate + H2O <=> D-Glucosamine 6-phosphate + Acetate (R02059, EC 3.5.1.25). Catalysed by N-acetylglucosamine-6-phosphate deacetylase: nagA (SBI_04956).
- N-Acetyl-D-glucosamine 6-phosphate <=> N-Acetylmuramic acid 6-phosphate. (R)-Lactate + N-Acetyl-D-glucosamine 6-phosphate <=> N-Acetylmuramic acid 6-phosphate + H2O (R08555, EC 4.2.1.126). Catalysed by N-acetylmuramic acid 6-phosphate etherase: murQ (SBI_04945).
- cis-4-Hydroxy-D-proline <=> 1-Pyrroline-4-hydroxy-2-carboxylate. cis-4-Hydroxy-D-proline + Oxygen <=> 1-Pyrroline-4-hydroxy-2-carboxylate + Hydrogen peroxide (R04221, EC 1.4.3.3). Catalysed by D-amino-acid oxidase: SBI_02634.
- 1-Aminocyclopropane-1-carboxylate <=> 2-Oxobutanoate. 1-Aminocyclopropane-1-carboxylate + H2O <=> 2-Oxobutanoate + Ammonia (R00997, EC 3.5.99.7). Catalysed by 1-aminocyclopropane-1-carboxylate deaminase: SBI_06362.
- Lactosylceramide <=> Globotriaosylceramide. H2O + Globotriaosylceramide <=> D-Galactose + Lactosylceramide (R05961, EC 3.2.1.22). Catalysed by alpha-galactosidase: SBI_01330, SBI_02019, SBI_02098, agaB3, SBI_07341, SBI_07398, SBI_09778, SBI_09936.
- Globotriaosylceramide <=> Globoside. H2O + Globoside <=> N-Acetyl-D-galactosamine + Globotriaosylceramide (R05963, EC 3.2.1.52). Catalysed by hexosaminidase: SBI_00852, SBI_04705, SBI_06568, nagZ.
- GM3 <=> GM2. GM2 + H2O <=> GM3 + N-Acetyl-D-galactosamine (R06004, EC 3.2.1.52). Catalysed by hexosaminidase: SBI_00852, SBI_04705, SBI_06568, nagZ.
- Pectate <=> 4-(4-Deoxy-alpha-D-gluc-4-enuronosyl)-D-galacturonate. Pectate <=> 4-(4-Deoxy-alpha-D-gluc-4-enuronosyl)-D-galacturonate + Pectate (R02361, EC 4.2.2.2). Catalysed by pectate lyase: SBI_08113, SBI_03542, SBI_07422, SBI_08109, SBI_08116; pectate lyase: SBI_03682.
- CDP-diacylglycerol <=> Phosphatidylglycerophosphate. CDP-diacylglycerol + sn-Glycerol 3-phosphate <=> CMP + Phosphatidylglycerophosphate (R01801, EC 2.7.8.5). Catalysed by CDP-diacylglycerol---glycerol-3-phosphate 3-phosphatidyltransferase: SBI_03352.
- CDP-diacylglycerol + Phosphatidylglycerol <=> Cardiolipin. Phosphatidylglycerol + CDP-diacylglycerol <=> Cardiolipin + CMP (R02030, EC 2.7.8.41). Catalysed by cardiolipin synthase (CMP-forming): SBI_08732.
- D-Glucose 6-phosphate <=> D-Glucose. ATP + D-Glucose <=> ADP + D-Glucose 6-phosphate (R00299, EC 2.7.1.2). Catalysed by glucokinase: SBI_02021, SBI_02907, SBI_04955, SBI_07836, SBI_09537.
- D-Glucose 6-phosphate <=> D-Fructose 6-phosphate (R00771, EC 5.3.1.9). Catalysed by glucose-6-phosphate isomerase: pgi.
- D-Glucose 6-phosphate <=> 1D-myo-Inositol 3-phosphate (R07324, EC 5.5.1.4). Catalysed by myo-inositol-1-phosphate synthase: SBI_02998, SBI_05364.
- D-Ornithine <=> 5-Amino-2-oxopentanoic acid. D-Ornithine + H2O + Oxygen <=> 5-Amino-2-oxopentanoic acid + Ammonia + Hydrogen peroxide (R02457, EC 1.4.3.3). Catalysed by D-amino-acid oxidase: SBI_02634.
- D-Ornithine <=> D-Arginine. D-Arginine + H2O <=> D-Ornithine + Urea (R02458, EC 3.5.3.10). Catalysed by guanidinobutyrase / D-arginase: SBI_06930.
- Lactosylceramide <=> Glucosylceramide. Lactosylceramide + H2O <=> Glucosylceramide + D-Galactose (R03355, EC 3.2.1.23). Catalysed by beta-galactosidase: bga8, SBI_02640, SBI_09096, SBI_09689, SBI_09948.
- Lactosylceramide sulfate <=> Gangliotriaosylceramide-II3 sulfate. Gangliotriaosylceramide-II3 sulfate + H2O <=> Lactosylceramide sulfate + N-Acetyl-D-galactosamine (R12963, EC 3.2.1.52). Catalysed by hexosaminidase: SBI_00852, SBI_04705, SBI_06568, nagZ.
- Glutathione <=> Cys-Gly. Glutathione + H2O <=> Cys-Gly + L-Glutamate (R00494, EC 3.4.19.13). Catalysed by gamma-glutamyltranspeptidase / glutathione hydrolase: SBI_00886, SBI_02889.
- Cys-Gly <=> Glycine + L-Cysteine. Cys-Gly + H2O <=> L-Cysteine + Glycine (R00899, EC 3.4.11.1, 3.4.11.2). Catalysed by leucyl aminopeptidase: SBI_07791; aminopeptidase N: SBI_07085, SBI_07089, SBI_07959.
- Glutathione <=> (5-L-Glutamyl)-L-amino acid. Glutathione + L-Amino acid <=> Cys-Gly + (5-L-Glutamyl)-L-amino acid (R01262, EC 2.3.2.2). Catalysed by gamma-glutamyltranspeptidase / glutathione hydrolase: SBI_00886, SBI_02889.
- R-S-Glutathione <=> R-S-Cysteinylglycine. R-S-Glutathione + H2O <=> R-S-Cysteinylglycine + L-Glutamate (R03916, EC 2.3.2.2). Catalysed by gamma-glutamyltranspeptidase / glutathione hydrolase: SBI_00886, SBI_02889.
- R-S-Cysteinylglycine <=> S-Substituted L-cysteine. R-S-Cysteinylglycine + H2O <=> S-Substituted L-cysteine + Glycine (R04951, EC 3.4.11.1, 3.4.11.2). Catalysed by leucyl aminopeptidase: SBI_07791; aminopeptidase N: SBI_07085, SBI_07089, SBI_07959.
- Glutathione disulfide <=> Glutathione. Hydrogen peroxide + 2 Glutathione <=> Glutathione disulfide + 2 H2O (R00274, EC 1.11.1.9). Catalysed by glutathione peroxidase: SBI_02116.
- L-Fuculose 1-phosphate <=> Glycerone phosphate. L-Fuculose 1-phosphate <=> Glycerone phosphate + (S)-Lactaldehyde (R02262, EC 4.1.2.17). Catalysed by L-fuculose-phosphate aldolase: SBI_00945, fucA.
- L-Fucose <=> L-Fucono-1,5-lactone. L-Fucose + NAD+ <=> L-Fucono-1,5-lactone + NADH + H+ (R08926, EC 1.1.1.122). Catalysed by D-threo-aldose 1-dehydrogenase: SBI_01306, SBI_06937, SBI_08230, SBI_08460, SBI_08639, SBI_09933.
- L-Fucono-1,5-lactone <=> L-Fuconate. L-Fucono-1,5-lactone + H2O <=> L-Fuconate (R10689, EC 3.1.1.120). Catalysed by L-fucono-1,5-lactonase: SBI_01307, SBI_08461, SBI_09929.
- Nitroalkane <=> Nitrite. Ethylnitronate + Oxygen + Reduced FMN <=> Acetaldehyde + Nitrite + FMN + H2O (R00025, EC 1.13.12.16). Catalysed by nitronate monooxygenase: SBI_00333, SBI_07161.
- Peptide <=> L-Proline. Peptide + H2O <=> L-Proline + Peptide (R00135, EC 3.4.11.5). Catalysed by proline iminopeptidase: SBI_06638.
- (R)-Malate <=> Pyruvate. (R)-Malate + NAD+ <=> Pyruvate + CO2 + NADH + H+ (R00215, EC 1.1.1.83). Catalysed by tartrate dehydrogenase/decarboxylase / D-malate dehydrogenase: SBI_00605, SBI_00637, SBI_09186.
- 4-Carboxy-4-hydroxy-2-oxoadipate <=> Oxaloacetate. 4-Carboxy-4-hydroxy-2-oxoadipate <=> Oxaloacetate + Pyruvate (R00350, EC 4.1.3.17). Catalysed by 4-hydroxy-4-methyl-2-oxoglutarate aldolase: SBI_00394, SBI_05192, SBI_07574.
- 4-Hydroxy-2-oxoglutarate <=> Glyoxylate. 4-Hydroxy-2-oxoglutarate <=> Pyruvate + Glyoxylate (R00470, EC 4.1.3.42). Catalysed by 2-dehydro-3-deoxyphosphogluconate aldolase / (4S)-4-hydroxy-2-oxoglutarate aldolase: SBI_00451, SBI_01320, SBI_02925, kdgA.
- L-Asparagine <=> L-Aspartate. L-Asparagine + H2O <=> L-Aspartate + Ammonia (R00485, EC 3.5.1.1). Catalysed by L-asparaginase: SBI_08908.
- L-Asparagine <=> L-Aspartate. ATP + L-Aspartate + L-Glutamine + H2O <=> AMP + Diphosphate + L-Asparagine + L-Glutamate (R00578, EC 6.3.5.4). Catalysed by asparagine synthase (glutamine-hydrolysing): SBI_01594, SBI_02669, SBI_02673, SBI_05526, SBI_09547.
- ITP <=> IMP. ITP + H2O <=> IMP + Diphosphate (R00720, EC 3.6.1.66). Catalysed by XTP/dITP diphosphohydrolase: SBI_06690.
- ITP <=> IDP. ATP + IDP <=> ADP + ITP (R00722, EC 2.7.4.6). Catalysed by nucleoside-diphosphate kinase: ndk.
- Ethanol <=> Acetaldehyde. Ethanol + NADP+ <=> Acetaldehyde + NADPH + H+ (R00746, EC 1.1.1.2). Catalysed by alcohol dehydrogenase (NADP+): SBI_01348, SBI_06667, SBI_08604, SBI_09345.
- Ethanol <=> Acetaldehyde. Ethanol + NAD+ <=> Acetaldehyde + NADH + H+ (R00754, EC 1.1.1.1). Catalysed by S-(hydroxymethyl)glutathione dehydrogenase / alcohol dehydrogenase: SBI_07618; alcohol dehydrogenase, propanol-preferring: SBI_07046, SBI_09850.
- D-Sorbitol <=> D-Fructose. D-Sorbitol + NAD+ <=> D-Fructose + NADH + H+ (R00875, EC 1.1.1.14). Catalysed by L-iditol 2-dehydrogenase: SBI_06730.
- Dolichyl phosphate D-mannose <=> GDP-mannose + Dolichyl phosphate. GDP-mannose + Dolichyl phosphate <=> GDP + Dolichyl phosphate D-mannose (R01009, EC 2.4.1.83). Catalysed by dolichol-phosphate mannosyltransferase: SBI_02298.
- D-Ribose <=> D-Ribose 5-phosphate. ATP + D-Ribose <=> ADP + D-Ribose 5-phosphate (R01051, EC 2.7.1.15). Catalysed by ribokinase: SBI_06998.
- Butanal <=> Butanoyl-CoA. Butanal + CoA + NAD+ <=> Butanoyl-CoA + NADH + H+ (R01172, EC 1.2.1.10). Catalysed by acetaldehyde dehydrogenase: SBI_01534, SBI_09085.
- Acyl-[acyl-carrier protein] <=> trans-2,3-Dehydroacyl-[acyl-carrier protein]. Acyl-[acyl-carrier protein] + NADP+ <=> trans-2,3-Dehydroacyl-[acyl-carrier protein] + NADPH + H+ (R01404, EC 1.3.1.104). Catalysed by enoyl-[acyl-carrier protein] reductase III: SBI_06749, SBI_06855.
- 5-Methylcytosine <=> Thymine. 5-Methylcytosine + H2O <=> Thymine + Ammonia (R01411, EC 3.5.4.1). Catalysed by cytosine/creatinine deaminase: SBI_06150.
- 1,4-beta-D-Xylan <=> D-Xylose. D-Xylose + 1,4-beta-D-Xylan <=> 1,4-beta-D-Xylan + H2O (R01433, EC 3.2.1.37). Catalysed by xylan 1,4-beta-xylosidase: SBI_01868, SBI_06603, SBI_09922.
- 2-Dehydro-3-deoxy-D-xylonate <=> 2,5-Dioxopentanoate. 2-Dehydro-3-deoxy-D-xylonate <=> 2,5-Dioxopentanoate + H2O (R09186, EC 4.2.1.141). Catalysed by 2-dehydro-3-deoxy-D-arabinonate dehydratase: SBI_09206.
- D-Xylose <=> D-Xylulose (R01432, EC 5.3.1.5). Catalysed by xylose isomerase: xylA.
- D-Xylose <=> Xylitol. Xylitol + Oxygen <=> D-Xylose + Hydrogen peroxide (R07152, EC 1.1.3.41). Catalysed by alditol oxidase: SBI_09106.
- Cob(I)alamin <=> Cobamide coenzyme. ATP + Cob(I)alamin <=> Triphosphate + Cobamide coenzyme (R01492, EC 2.5.1.17). Catalysed by cob(I)alamin adenosyltransferase: SBI_03770; cob(I)alamin adenosyltransferase: cobA.
- Deoxycytidine <=> dCMP. dCMP + H2O <=> Deoxycytidine + Orthophosphate (R01664, EC 3.1.3.5). Catalysed by 5'-nucleotidase: SBI_05019; 5'-nucleotidase: SBI_06712.
- Pyridoxal <=> Pyridoxine. Pyridoxine + NADP+ <=> Pyridoxal + NADPH + H+ (R01708, EC 1.1.1.65). Catalysed by pyridoxine 4-dehydrogenase: SBI_00206, SBI_05507, SBI_09216.
- Pyridoxal <=> Pyridoxamine. Pyridoxamine + H2O + Oxygen <=> Pyridoxal + Ammonia + Hydrogen peroxide (R01710, EC 1.4.3.5). Catalysed by pyridoxamine 5'-phosphate oxidase: SBI_04867, SBI_06298.
- Pyridoxal <=> Pyridoxine. Pyridoxine + Oxygen <=> Pyridoxal + Hydrogen peroxide (R01711, EC 1.4.3.5). Catalysed by pyridoxamine 5'-phosphate oxidase: SBI_04867, SBI_06298.
- (R)-S-Lactoylglutathione <=> (R)-Lactate. (R)-S-Lactoylglutathione + H2O <=> Glutathione + (R)-Lactate (R01736, EC 3.1.2.6). Catalysed by hydroxyacylglutathione hydrolase: SBI_00736, SBI_01802, SBI_02386.
- D-Glucosamine <=> D-Glucosaminide. D-Glucosamine + D-Glucosaminide <=> D-Glucosaminide + H2O (R01966, EC 3.2.1.165). Catalysed by exo-1,4-beta-D-glucosaminidase: bga4 (SBI_00935).
- O-Acetyl-L-homoserine <=> L-Homocysteine. O-Acetyl-L-homoserine + Thiosulfate + Thioredoxin + H+ <=> L-Homocysteine + Sulfite + Thioredoxin disulfide + Acetate (R02026). Catalysed by cystathionine gamma-synthase: SBI_04277.
- Imidazole-4-acetaldehyde <=> Imidazole-4-acetate. Imidazole-4-acetaldehyde + NAD+ + H2O <=> Imidazole-4-acetate + NADH + H+ (R04065, EC 1.2.1.3). Catalysed by aldehyde dehydrogenase (NAD+): SBI_04639, SBI_05901, SBI_07593, SBI_08648.
- Mannitol <=> D-Mannitol 1-phosphate. D-Mannitol 1-phosphate + H2O <=> Mannitol + Orthophosphate (R02167, EC 3.1.3.22). Catalysed by mannitol-1-/sugar-/sorbitol-6-phosphatase: SBI_02456, SBI_07522.
- Nicotinamide-beta-riboside <=> Nicotinamide. Nicotinamide-beta-riboside + Orthophosphate <=> Nicotinamide + alpha-D-Ribose 1-phosphate (R02294, EC 2.4.2.1). Catalysed by purine-nucleoside phosphorylase: SBI_04618.
- Nicotinamide-beta-riboside <=> Nicotinamide D-ribonucleotide. Nicotinamide D-ribonucleotide + H2O <=> Nicotinamide-beta-riboside + Orthophosphate (R02323, EC 3.1.3.5). Catalysed by 5'-nucleotidase: SBI_05019; 5'-nucleotidase: SBI_06712.
- Nicotinamide D-ribonucleotide <=> NAD+. NAD+ + H2O <=> AMP + Nicotinamide D-ribonucleotide (R00103, EC 3.6.1.22). Catalysed by NAD+ diphosphatase: SBI_04044.
- Nicotinamide D-ribonucleotide <=> NAD+. ATP + Nicotinamide D-ribonucleotide <=> Diphosphate + NAD+ (R00137, EC 2.7.7.18). Catalysed by nicotinate-nucleotide adenylyltransferase: nadD.
- Nicotinamide D-ribonucleotide <=> Nicotinate D-ribonucleotide. Nicotinamide D-ribonucleotide + H2O <=> Nicotinate D-ribonucleotide + Ammonia (R02322, EC 3.5.1.42). Catalysed by nicotinamide-nucleotide amidase: SBI_03351.
- L-Rhamnose <=> L-Rhamnulose (R02437, EC 5.3.1.14). Catalysed by L-rhamnose isomerase / sugar isomerase: SBI_02276.
- L-Rhamnulose <=> L-Rhamnulose 1-phosphate. ATP + L-Rhamnulose <=> ADP + L-Rhamnulose 1-phosphate (R03014, EC 2.7.1.5). Catalysed by rhamnulokinase: SBI_02278.
- Deoxycytidine <=> Deoxyuridine. Deoxycytidine + H2O <=> Deoxyuridine + Ammonia (R02485, EC 3.5.4.5). Catalysed by cytidine deaminase: SBI_00908, SBI_01428, SBI_04653.
- Deoxyuridine <=> dUMP. ATP + Deoxyuridine <=> ADP + dUMP (R02099, EC 2.7.1.21). Catalysed by thymidine kinase: tdk.
- Deoxyuridine <=> dUMP. dUMP + H2O <=> Deoxyuridine + Orthophosphate (R02102, EC 3.1.3.5). Catalysed by 5'-nucleotidase: SBI_05019; 5'-nucleotidase: SBI_06712.
- Deoxyuridine <=> Uracil. Deoxyuridine + Orthophosphate <=> Uracil + 2-Deoxy-D-ribose 1-phosphate (R02484, EC 2.4.2.4, 2.4.2.1). Catalysed by thymidine phosphorylase: deoA; purine-nucleoside phosphorylase: SBI_04618.
- Prostaglandin F2alpha <=> Prostaglandin E2. Prostaglandin F2alpha + NADP+ <=> Prostaglandin E2 + NADPH + H+ (R02581, EC 1.1.1.184, 1.1.1.189). Catalysed by carbonyl reductase 1: SBI_00264.
- beta-D-Fructose 6-phosphate <=> alpha-D-Glucose 6-phosphate. alpha-D-Glucose 6-phosphate <=> beta-D-Fructose 6-phosphate (R02740, EC 5.3.1.9). Catalysed by glucose-6-phosphate isomerase: pgi.
- 2-Deoxy-D-ribose 5-phosphate <=> D-Glyceraldehyde 3-phosphate. 2-Deoxy-D-ribose 5-phosphate <=> D-Glyceraldehyde 3-phosphate + Acetaldehyde (R01066, EC 4.1.2.4). Catalysed by deoxyribose-phosphate aldolase: SBI_04638.
- 2-Deoxy-D-ribose 5-phosphate <=> Deoxyribose. 2-Deoxy-D-ribose 5-phosphate + ADP <=> Deoxyribose + ATP (R02750, EC 2.7.1.15). Catalysed by ribokinase: SBI_06998.
- 3-Oxoacyl-[acyl-carrier protein] <=> (3R)-3-Hydroxyacyl-[acyl-carrier protein]. (3R)-3-Hydroxyacyl-[acyl-carrier protein] + NADP+ <=> 3-Oxoacyl-[acyl-carrier protein] + NADPH + H+ (R02767, EC 1.1.1.100). Catalysed by 3-oxoacyl-[acyl-carrier protein] reductase: SBI_00065, milF, SBI_00751, SBI_01737, SBI_02598, SBI_02687, SBI_03348, fabG, SBI_06472, SBI_06758, SBI_06794, SBI_07061, SBI_08158, SBI_08181, SBI_08600, SBI_08766, SBI_09144, SBI_09460, SBI_09697.
- (3R)-3-Hydroxyacyl-[acyl-carrier protein] <=> trans-2,3-Dehydroacyl-[acyl-carrier protein]. (3R)-3-Hydroxyacyl-[acyl-carrier protein] <=> trans-2,3-Dehydroacyl-[acyl-carrier protein] + H2O (R10208, EC 4.2.1.59). Catalysed by 3-hydroxyacyl-[acyl-carrier-protein] dehydratase: SBI_02601, SBI_02603.
- UDP-N-acetylmuramoyl-L-alanine <=> UDP-N-acetylmuramoyl-L-alanyl-D-glutamate. ATP + UDP-N-acetylmuramoyl-L-alanine + D-Glutamate <=> ADP + Orthophosphate + UDP-N-acetylmuramoyl-L-alanyl-D-glutamate (R02783, EC 6.3.2.9). Catalysed by UDP-N-acetylmuramoylalanine--D-glutamate ligase: murD (SBI_07877).
- UDP-N-acetylmuramoyl-L-alanyl-gamma-D-glutamyl-L-lysine <=> UDPMurNAc(oyl-L-Ala-D-gamma-Glu-L-Lys-D-Ala-D-Ala). ATP + UDP-N-acetylmuramoyl-L-alanyl-gamma-D-glutamyl-L-lysine + D-Alanyl-D-alanine <=> ADP + Orthophosphate + UDPMurNAc(oyl-L-Ala-D-gamma-Glu-L-Lys-D-Ala-D-Ala) (R04573, EC 6.3.2.10). Catalysed by UDP-N-acetylmuramoyl-tripeptide--D-alanyl-D-alanine ligase: murF.
- UDPMurNAc(oyl-L-Ala-D-gamma-Glu-L-Lys-D-Ala-D-Ala) <=> MurAc(oyl-L-Ala-D-gamma-Glu-L-Lys-D-Ala-D-Ala)-diphospho-undecaprenol. UDPMurNAc(oyl-L-Ala-D-gamma-Glu-L-Lys-D-Ala-D-Ala) + di-trans,poly-cis-Undecaprenyl phosphate <=> UMP + MurAc(oyl-L-Ala-D-gamma-Glu-L-Lys-D-Ala-D-Ala)-diphospho-undecaprenol (R05629, EC 2.7.8.13). Catalysed by phospho-N-acetylmuramoyl-pentapeptide-transferase: mraY.

This pathway is Metabolic pathways - Streptomyces bingchenggensis.
KEGG pathway sbh01100
